SRR9205640.asm1 (Gibbons-Lab/2021_microbiome_course_data): Galactose metabolism
Organism: an organism or community that the file does not name
5 reactions and 4 genes.
The model file names no subsystems; reactions are grouped by the subsystem or pathway that their identifiers have in BiGG, VMH, KEGG or MetaCyc, so a group may be only a fragment of its pathway.

reaction | equation | compartment | EC | gene rule | PMID
GAL6PI: Galactose-6-phosphate isomerase | D-Galactose 6-phosphate ⇌ D-Tagatose 6-phosphate | cytosol | - | k141_56_117 | -
CT6PT | CTP + D-Tagatose 6-phosphate → CDP + H+ + D-Tagatose 1,6-biphosphate | cytosol | - | k141_41_164 | -
UT6PT | D-Tagatose 6-phosphate + UTP → H+ + D-Tagatose 1,6-biphosphate + UDP | cytosol | - | k141_41_164 | -
GALM2: Aldose 1-epimerase (galactose) | Beta D-Galactose → D-Galactose | cytosol | 5.1.3.3 | k141_2_51 | -
RAFGH: Raffinose galactohydrolase | H2O + Raffinose → D-Galactose + Sucrose | cytosol | 3.2.1.22 | k141_66_104 | -

Genes: k141_41_164, k141_56_117, k141_2_51, k141_66_104